Propanoate metabolism in an organism or community that the file does not name
Subsystem of 1496.3066.PATRIC.KEGGprot.bhi (csbl/cdifficile_diet_interactions), a genome-scale metabolic model of an organism or community that the file does not name. It holds 8 reactions and 13 genes.
The model file names no subsystems; reactions are grouped by the subsystem or pathway that their identifiers have in BiGG, VMH, KEGG or MetaCyc, so a group may be only a fragment of its pathway.
Identifiers like cdc:CD196_2027 are KEGG genes, often of other species, which seem to stand in for this genome's matching genes.

reaction | equation | compartment | EC | gene rule | PMID
2-Hydroxybutyrate:NAD+ oxidoreductase | 2-Hydroxybutyrate + NAD ⇌ NADH + H+ + 2-Oxobutyrate | cytosol | 1.1.1.27 | cdc:CD196_2027 | -
Lactoyl-CoA hydro-lyase | Lactoyl-CoA ⇌ Acrylyl-CoA + H2O | cytosol | 4.2.1.54 | dmi:Desmer_1800 or cno:NT01CX_2368 or meg:DKB62_04100 | -
Propanoate:CoA ligase (ADP-forming) | Propionate + ATP + CoA ⇌ Propionyl-CoA + ADP + Phosphate | cytosol | 6.2.1.13 | tgg:A3K92_07265 | -
PTAALT-RXN | Phosphate + Propionyl-CoA ⇌ Propionyl phosphate + CoA | cytosol | 2.3.1.-, 2.3.1.222, 2.3.1.8 | rtg:NCTC13098_06494 or cdc:CD196_2524 or pdc:CDIF630_02124 | -
ATP:propanoate phosphotransferase | ATP + Propionate ⇌ ADP + Propionyl phosphate | cytosol | 2.7.2.1, 2.7.2.15 | cdf:CD630_11750 | -
Acetoacetyl-CoA:acetate CoA-transferase | Acetate + Acetoacetyl-CoA ⇌ Acetyl-CoA + Acetoacetate | cytosol | 2.8.3.-, 2.8.3.8 | cdf:CD630_26780 or cdc:CD196_2518 | -
Glycerone-Phosphate Phosphate-Lyase (Methylglyoxal-Forming) | Glycerone-phosphate → Phosphate + 2-Oxopropanal | cytosol | 4.2.3.3 | cdf:CD630_11530 | -
Propane-1,3-diol:NAD+ 1-oxidoreductase | Propanal + NADH + H+ ⇌ Optal + NAD | cytosol | 1.1.1.1, 1.1.1.202 | pdc:CDIF630_02111 | -

Genes: cdc:CD196_2027, dmi:Desmer_1800, cno:NT01CX_2368, meg:DKB62_04100, tgg:A3K92_07265, cdf:CD630_26780, cdc:CD196_2518, cdf:CD630_11530, rtg:NCTC13098_06494, cdc:CD196_2524, pdc:CDIF630_02124, cdf:CD630_11750, pdc:CDIF630_02111